One subsystem of Path2Models BMID000000140388, a genome-scale metabolic model of Bacillus amyloliquefaciens XH7: 9 reactions and 5 genes.
The model assigns no subsystems; reactions are grouped by the KEGG pathway of their KEGG reaction, so a group may be only a fragment of its pathway. Arrows are two-way because the pipeline did not curate directions.

- H(+) + pyridoxamine 5'-phosphate(1-) + ADP <-> ATP + pyridoxaminium(1+) in the intracellular. ATP:pyridoxal 5'-phosphotransferase (EC 2.7.1.35), encoded by BAXH7_03937. KEGG R02493.
- H2O + pyridoxamine 5'-phosphate(1-) <-> pyridoxaminium(1+) + phosphate in the intracellular. pyridoxamine-5'-phosphate phosphohydrolase (EC 3.1.3.74), encoded by BAXH7_03937. KEGG R02494.
- H(+) + pyridoxine 5'-phosphate(2-) + ADP <-> ATP + pyridoxine in the intracellular. ATP:pyridoxine 5'-phosphotransferase (EC 2.7.1.-, 2.7.1.35), encoded by BAXH7_03937. KEGG R01909.
- H2O + pyridoxine 5'-phosphate(2-) <-> pyridoxine + phosphate in the intracellular. pyridoxine-5'-phosphate phosphohydrolase (EC 3.1.3.74), encoded by BAXH7_03937. KEGG R01911.
- H2O + 4-(phosphonooxy)-L-threonine <-> 4-hydroxy-L-threonine + phosphate in the intracellular. O-Phospho-4-hydroxy-L-threonine phospho-lyase (adding water) (EC 4.2.3.1), encoded by BAXH7_03330. KEGG R05086.
- 2-oxoglutarate + 4-(phosphonooxy)-L-threonine <-> (R)-3-hydroxy-2-oxo-4-(phosphonatoooxy)butanoate + L-glutamate in the intracellular. O-Phospho-4-hydroxy-L-threonine:2-oxoglutarate aminotransferase (EC 2.6.1.52), encoded by BAXH7_00987. KEGG R05085.
- H(+) + pyridoxal 5'-phosphate + 3 H2O + L-glutamate + phosphate <-> D-ribulose 5-phosphate(2-) + L-glutamine zwitterion + D-glyceraldehyde 3-phosphate in the intracellular. Pyridoxal 5-phosphate synthase (EC 4.3.3.6), encoded by BAXH7_00012 or BAXH7_00011. KEGG R07456.
- H(+) + pyridoxal 5'-phosphate + ADP <-> ATP + pyridoxal in the intracellular. ATP:pyridoxal 5'-phosphotransferase (EC 2.7.1.35), encoded by BAXH7_03937. KEGG R00174.
- pyridoxal + phosphate <-> pyridoxal 5'-phosphate + H2O in the intracellular. pyridoxal-5'-phosphate phosphohydrolase (EC 3.1.3.74), encoded by BAXH7_03937. KEGG R00173.

Genes: BAXH7_00012, BAXH7_00011, BAXH7_03937, BAXH7_03330, BAXH7_00987

Subsystem: Vitamin B6 metabolism